Pathway: Sesquiterpenoid and triterpenoid biosynthesis - Burkholderia pseudomallei MSHR146
KEGG pathway bpsu00909
Organism: Burkholderia pseudomallei MSHR146 (Prokaryotes > Bacteria > Betaproteobacteria > Burkholderia)
The steps and any description are KEGG's general ones. This genome's genes are matched to them by orthology.
Class: Metabolism > Metabolism of terpenoids and polyketides

Reactions
* trans,trans-Farnesyl diphosphate => Presqualene diphosphate. 2 trans,trans-Farnesyl diphosphate <=> Diphosphate + Presqualene diphosphate (R00702, EC 2.5.1.21). Catalysed by farnesyl-diphosphate farnesyltransferase: BBN_3615.
* Presqualene diphosphate => Squalene. Presqualene diphosphate + NADPH + H+ <=> Diphosphate + Squalene + NADP+ (R02872, EC 2.5.1.21). Catalysed by farnesyl-diphosphate farnesyltransferase: BBN_3615.
* Squalene <=> Diploptene (R07322, EC 5.4.99.17). Catalysed by squalene-hopene/tetraprenyl-beta-curcumene cyclase: shc (BBN_5840).
* Squalene => Diplopterol. Squalene + H2O <=> Diplopterol (R07323, EC 4.2.1.129). Catalysed by squalene-hopene/tetraprenyl-beta-curcumene cyclase: shc.
